One subsystem of Alcanivorax-pacificus (paromita98/RECONSTRUCTION-OF-GENOME-SCALE-METABOLIC-MODEL), a genome-scale metabolic model of Isoalcanivorax pacificus: 10 reactions and 5 genes.

- NAD + CoA + Acetaldehyde <-> H+ + NADH + Acetyl-CoA in the cytosol. acetaldehyde:NAD+ oxidoreductase (CoA-acetylating) (EC 1.2.1.10), encoded by NZ_CP004387_1_1558581_1559489 or NZ_CP004387_1_3024829_3025746.
- Pyruvate + Acetaldehyde <-> 4-Hydroxy-2-oxovalerate in the cytosol. 4-hydroxy-2-oxopentanoate pyruvate-lyase (acetaldehyde-forming) (EC 4.1.3.39), encoded by NZ_CP004387_1_1559542_1560558 or NZ_CP004387_1_3025799_3026794.
- NAD + CoA + Butanal <-> H+ + NADH + Butyryl-CoA in the cytosol. butanal:NAD+ oxidoreductase (CoA-acylating) (EC 1.2.1.10), encoded by NZ_CP004387_1_1558581_1559489 or NZ_CP004387_1_3024829_3025746.
- H2O + Oxopent-4-enoate -> 4-Hydroxy-2-oxovalerate in the cytosol. 2-oxopent-4-enoate hydratase (EC 4.2.1.80), encoded by NZ_CP004387_1_1557773_1558552.
- 4-Carboxy-4-hydroxy-2-oxoadipate <-> H2O + 4-Carboxy-2-oxo-3-hexenedioate in the cytosol. 4-Carboxy-4-hydroxy-2-oxoadipate hydro-lyase (EC 4.2.1.80), encoded by NZ_CP004387_1_1557773_1558552.
- H2O + 2-Oxohex-trans-4-enoate <-> 4-Hydroxy-2-oxohexanoate in the cytosol. rxn03609 (EC 4.2.1.80), encoded by NZ_CP004387_1_1557773_1558552.
- Pyruvate + Propanal <-> 4-Hydroxy-2-oxohexanoate in the cytosol. 4-hydroxy-2-oxopentanoate aldolase(p-xylene) (EC 4.1.3.39), encoded by NZ_CP004387_1_1559542_1560558 or NZ_CP004387_1_3025799_3026794.
- H2O + 2-Hydroxy-cis-hex-2,4-dienoate -> 4-Hydroxy-2-oxohexanoate in the cytosol. 4-Hydroxy-2-oxohexanoate hydro-lyase (EC 4.2.1.80), encoded by NZ_CP004387_1_1557773_1558552.
- H2O + 4-Carboxy-2-hydroxyhexa-2,4-dienedioate <-> 4-oxalcitromalate in the cytosol. 4-oxalmesaconate hydratase (EC 4.2.1.80), encoded by NZ_CP004387_1_1557773_1558552.
- H2O + 2-keto-4-pentenoate -> 4-Hydroxy-2-oxovalerate in the cytosol. 2-keto-4-pentenoate (vinylpyruvate)hydratase (EC 4.2.1.80), encoded by NZ_CP004387_1_1557773_1558552.

Genes: NZ_CP004387_1_1558581_1559489, NZ_CP004387_1_3024829_3025746, NZ_CP004387_1_1559542_1560558, NZ_CP004387_1_3025799_3026794, NZ_CP004387_1_1557773_1558552

Subsystem: 2-hydroxypenta-2,4-dienoate degradation